Pathway: One carbon pool by folate - Planctomyces sp. SH-PL14
KEGG pathway pls00670
Organism: Planctomyces sp. SH-PL14 (Prokaryotes > Bacteria > Planctomycetota > Planctomyces)
Genes are placed on KEGG's reference pathway by orthology. The organism may not use every step.
Class: Metabolism > Metabolism of cofactors and vitamins

## C1-unit interconversion, prokaryotes (module M00140, partly present)
Step 1: Tetrahydrofolate <=> 5,10-Methylenetetrahydrofolate. 5,10-Methylenetetrahydrofolate + Glycine + H2O <=> Tetrahydrofolate + L-Serine (R00945, EC 2.1.2.1). Catalysed by glycine hydroxymethyltransferase: glyA (VT03_03145).
Step 2: 5,10-Methylenetetrahydrofolate <=> 5,10-Methenyltetrahydrofolate. 5,10-Methylenetetrahydrofolate + NADP+ <=> 5,10-Methenyltetrahydrofolate + NADPH (R01220, EC 1.5.1.5). Catalysed by methylenetetrahydrofolate/methylenetetrahydromethanopterin dehydrogenase (NADP+): mtdA (VT03_31910); methylenetetrahydrofolate dehydrogenase (NADP+) / methenyltetrahydrofolate cyclohydrolase: folD (VT03_04810).
Step 3: 5,10-Methenyltetrahydrofolate <=> 10-Formyltetrahydrofolate. 5,10-Methenyltetrahydrofolate + H2O <=> 10-Formyltetrahydrofolate + H+ (R01655, EC 3.5.4.9). Catalysed by methylenetetrahydrofolate dehydrogenase (NADP+) / methenyltetrahydrofolate cyclohydrolase: folD.
Step 4: 10-Formyltetrahydrofolate <=> Tetrahydrofolate. Reaction R00943. No gene is listed for this step.

## Further reactions
- 5-Methyltetrahydrofolate <=> Tetrahydrofolate. 5-Methyltetrahydrofolate + L-Homocysteine <=> Tetrahydrofolate + L-Methionine (R00946, EC 2.1.1.13). Catalysed by 5-methyltetrahydrofolate--homocysteine methyltransferase: metH (VT03_00610).
- Tetrahydrofolate <=> 5,10-Methylenetetrahydrofolate. [Protein]-S8-aminomethyldihydrolipoyllysine + Tetrahydrofolate <=> Dihydrolipoylprotein + 5,10-Methylenetetrahydrofolate + Ammonia (R04125, EC 2.1.2.10). Catalysed by glycine cleavage system T protein (aminomethyltransferase): gcvT_2 (VT03_28955).
- 5,10-Methylenetetrahydrofolate <=> Tetrahydrofolate. 5,10-Methylenetetrahydrofolate + dUMP + NADPH + H+ <=> Tetrahydrofolate + dTMP + NADP+ (R06613, EC 2.1.1.148). Catalysed by thymidylate synthase (FAD): thyX (VT03_12590).
- 5,10-Methylenetetrahydrofolate => 5-Methyltetrahydrofolate. 5-Methyltetrahydrofolate + NAD+ <=> 5,10-Methylenetetrahydrofolate + NADH + H+ (R07168, EC 1.5.1.54). Catalysed by methylenetetrahydrofolate reductase (NADH): metF (VT03_09325).
- 5,10-Methenyltetrahydrofolate => Folinic acid. Folinic acid <=> 5,10-Methenyltetrahydrofolate + H2O (R02300, EC 2.1.2.10). Catalysed by glycine cleavage system T protein (aminomethyltransferase): gcvT_2.
- Folinic acid => 5,10-Methenyltetrahydrofolate. ATP + Folinic acid + H+ <=> ADP + Orthophosphate + 5,10-Methenyltetrahydrofolate (R02301, EC 6.3.3.2). Catalysed by 5-formyltetrahydrofolate cyclo-ligase: VT03_29920.
- 5,10-Methenyltetrahydrofolate => Tetrahydrofolate. 5'-Phosphoribosylglycinamide + 5,10-Methenyltetrahydrofolate + H2O <=> 5'-Phosphoribosyl-N-formylglycinamide + Tetrahydrofolate (R04326, EC 2.1.2.2). Catalysed by phosphoribosylglycinamide formyltransferase 1: purN (VT03_04035).
- 10-Formyltetrahydrofolate => Tetrahydrofolate. 10-Formyltetrahydrofolate + H2O <=> Formate + Tetrahydrofolate (R00944, EC 3.5.1.10). Catalysed by formyltetrahydrofolate deformylase: purU (VT03_07000).
- 10-Formyltetrahydrofolate => Tetrahydrofolate. L-Methionyl-tRNA + 10-Formyltetrahydrofolate <=> Tetrahydrofolate + N-Formylmethionyl-tRNA (R03940, EC 2.1.2.9). Catalysed by methionyl-tRNA formyltransferase: fmt (VT03_05135).
- 10-Formyltetrahydrofolate <=> Tetrahydrofolate. 10-Formyltetrahydrofolate + 5'-Phosphoribosylglycinamide <=> Tetrahydrofolate + 5'-Phosphoribosyl-N-formylglycinamide (R04325, EC 2.1.2.2). Catalysed by phosphoribosylglycinamide formyltransferase 1: purN.
- 10-Formyltetrahydrofolate <=> Tetrahydrofolate. 10-Formyltetrahydrofolate + 1-(5'-Phosphoribosyl)-5-amino-4-imidazolecarboxamide <=> Tetrahydrofolate + 1-(5'-Phosphoribosyl)-5-formamido-4-imidazolecarboxamide (R04560, EC 2.1.2.3). Catalysed by phosphoribosylaminoimidazolecarboxamide formyltransferase / IMP cyclohydrolase: purH (VT03_23730).

## Modules complete in this genome
- Glycine cleavage system (M00621)
